# Valine, leucine and isoleucine degradation - Salmonella enterica subsp. enterica serovar Typhimurium 14028S
KEGG pathway seo00280
Organism: Salmonella enterica subsp. enterica serovar Typhimurium 14028S (Prokaryotes > Bacteria > Enterobacteria > Salmonella)
Derived from the reference map by orthology, which does not show that the pathway is active here.
Class: Metabolism > Amino acid metabolism

## Reactions
* L-Leucine <=> 4-Methyl-2-oxopentanoate. L-Leucine + 2-Oxoglutarate <=> 4-Methyl-2-oxopentanoate + L-Glutamate (R01090, EC 2.6.1.42). Catalysed by branched-chain amino acid aminotransferase: ilvE (STM14_4700).
* Enzyme N6-(dihydrolipoyl)lysine => Enzyme N6-(lipoyl)lysine. Enzyme N6-(dihydrolipoyl)lysine + NAD+ <=> Enzyme N6-(lipoyl)lysine + NADH + H+ (R07618, EC 1.8.1.4). Catalysed by dihydrolipoyl dehydrogenase: lpdA (STM14_0185).
* 3-Methylbutanoyl-CoA => 3-Methylcrotonyl-CoA. 3-Methylbutanoyl-CoA + FAD <=> 3-Methylcrotonyl-CoA + FADH2 (R04095, EC 1.3.8.7). Catalysed by acyl-CoA dehydrogenase: STM14_1005.
* (S)-2-Methylbutanoyl-CoA => 2-Methylbut-2-enoyl-CoA. (S)-2-Methylbutanoyl-CoA + Acceptor <=> 2-Methylbut-2-enoyl-CoA + Reduced acceptor (R03172, EC 1.3.8.7). Catalysed by acyl-CoA dehydrogenase: STM14_1005.
* 2-Methylbut-2-enoyl-CoA => (2S,3S)-3-Hydroxy-2-methylbutanoyl-CoA. (2S,3S)-3-Hydroxy-2-methylbutanoyl-CoA <=> 2-Methylbut-2-enoyl-CoA + H2O (R04204, EC 4.2.1.17). Catalysed by 3-hydroxyacyl-CoA dehydrogenase / enoyl-CoA hydratase / 3-hydroxybutyryl-CoA epimerase: fadJ (STM14_2937); 3-hydroxyacyl-CoA dehydrogenase / enoyl-CoA hydratase / 3-hydroxybutyryl-CoA epimerase / enoyl-CoA isomerase: fadB (STM14_4789).
* (2S,3S)-3-Hydroxy-2-methylbutanoyl-CoA <=> 2-Methylacetoacetyl-CoA. (2S,3S)-3-Hydroxy-2-methylbutanoyl-CoA + NAD+ <=> 2-Methylacetoacetyl-CoA + NADH + H+ (R04203, EC 1.1.1.35). Catalysed by 3-hydroxyacyl-CoA dehydrogenase / enoyl-CoA hydratase / 3-hydroxybutyryl-CoA epimerase: fadJ; 3-hydroxyacyl-CoA dehydrogenase / enoyl-CoA hydratase / 3-hydroxybutyryl-CoA epimerase / enoyl-CoA isomerase: fadB.
* 2-Methylacetoacetyl-CoA => Propanoyl-CoA + Acetyl-CoA. Propanoyl-CoA + Acetyl-CoA <=> CoA + 2-Methylacetoacetyl-CoA (R00927, EC 2.3.1.16). Catalysed by acetyl-CoA acyltransferase: fadI (STM14_2938), fadA (STM14_4788).
* Acetyl-CoA <=> Acetoacetyl-CoA. 2 Acetyl-CoA <=> CoA + Acetoacetyl-CoA (R00238, EC 2.3.1.16, 2.3.1.9). Catalysed by acetyl-CoA C-acetyltransferase: yqeF (STM14_3646); acetyl-CoA acyltransferase: fadI, fadA.
* 2-Methylpropanoyl-CoA => 2-Methylprop-2-enoyl-CoA. 2-Methylpropanoyl-CoA + Acceptor <=> 2-Methylprop-2-enoyl-CoA + Reduced acceptor (R02661, EC 1.3.8.7). Catalysed by acyl-CoA dehydrogenase: STM14_1005.
* 2-Methylprop-2-enoyl-CoA => (S)-3-Hydroxyisobutyryl-CoA. 2-Methylprop-2-enoyl-CoA + H2O <=> (S)-3-Hydroxyisobutyryl-CoA (R04224, EC 4.2.1.17). Catalysed by 3-hydroxyacyl-CoA dehydrogenase / enoyl-CoA hydratase / 3-hydroxybutyryl-CoA epimerase: fadJ; 3-hydroxyacyl-CoA dehydrogenase / enoyl-CoA hydratase / 3-hydroxybutyryl-CoA epimerase / enoyl-CoA isomerase: fadB.
* 3-Methylcrotonyl-CoA <=> 3-Hydroxyisovaleryl-CoA. 3-Hydroxyisovaleryl-CoA <=> 3-Methylcrotonyl-CoA + H2O (R04137, EC 4.2.1.17). Catalysed by 3-hydroxyacyl-CoA dehydrogenase / enoyl-CoA hydratase / 3-hydroxybutyryl-CoA epimerase: fadJ; 3-hydroxyacyl-CoA dehydrogenase / enoyl-CoA hydratase / 3-hydroxybutyryl-CoA epimerase / enoyl-CoA isomerase: fadB.
* L-Valine <=> 3-Methyl-2-oxobutanoic acid. L-Valine + 2-Oxoglutarate <=> 3-Methyl-2-oxobutanoic acid + L-Glutamate (R01214, EC 2.6.1.42). Catalysed by branched-chain amino acid aminotransferase: ilvE.
* 2-Methyl-3-oxopropanoate => Propanoyl-CoA. 2-Methyl-3-oxopropanoate + CoA + NAD+ <=> Propanoyl-CoA + CO2 + NADH + H+ (R00922, EC 1.2.1.27). Catalysed by malonate-semialdehyde dehydrogenase (acetylating) / methylmalonate-semialdehyde dehydrogenase: STM14_5312.
* L-Isoleucine <=> (S)-3-Methyl-2-oxopentanoic acid. L-Isoleucine + 2-Oxoglutarate <=> (S)-3-Methyl-2-oxopentanoic acid + L-Glutamate (R02199, EC 2.6.1.42). Catalysed by branched-chain amino acid aminotransferase: ilvE.
* L-3-Aminoisobutanoate <=> (S)-Methylmalonate semialdehyde. L-3-Aminoisobutanoate + 2-Oxoglutarate <=> (S)-Methylmalonate semialdehyde + L-Glutamate (R04188, EC 2.6.1.22). Catalysed by 4-aminobutyrate aminotransferase / (S)-3-amino-2-methylpropionate transaminase / 5-aminovalerate transaminase: gabT (STM14_3368).
